Path2Models BMID000000141071: Ascorbate and aldarate metabolism
Organism: Corynebacterium efficiens (strain DSM 44549 / YS-314 / AJ 12310 / JCM 11189 / NBRC 100395)
3 reactions and 5 genes.
The model assigns no subsystems; reactions are grouped by the KEGG pathway of their KEGG reaction, so a group may be only a fragment of its pathway. Arrows are two-way because the pipeline did not curate directions.

1. 2,5-dioxopentanoate:NADP+ 5-oxidoreductase (MNXR5727_i), EC 1.2.1.-, 1.2.1.26, 1.2.1.3
   H2O + NADP(+) + 2,5-dioxopentanoate <=> 2 H(+) + 2-oxoglutarate + NADPH  (intracellular)
   Genes: CE0079 or CE0555 or CE2625

2. UDP-glucose:NAD+ 6-oxidoreductase (MNXR24865_i), EC 1.1.1.22
   H2O + UDP-D-glucose(2-) + 2 NAD(+) <=> 3 H(+) + 2 NADH(2-) + UDP-alpha-D-glucuronate(3-)  (intracellular)
   Genes: CE2662 or MetaCyc_GJW8_2717_MONOMER

3. D-Glucuronolactone:NAD+ oxidoreductase (MNXR31570_i), EC 1.2.1.3
   3 H(+) + NADH(2-) + D-glucarate <=> D-glucurono-6,3-lactone + 2 H2O + NAD(+)  (intracellular)
   Genes: CE0079 or CE0555 or CE2625

Genes: CE2662, MetaCyc_GJW8_2717_MONOMER, CE0079, CE0555, CE2625